TgondiiRH (maureencarey/paradigm): Glycine, serine and threonine metabolism
Organism: an organism or community that the file does not name
3 reactions.
The model file names no subsystems; reactions are grouped by the subsystem or pathway that their identifiers have in BiGG, VMH, KEGG or MetaCyc, so a group may be only a fragment of its pathway.

reaction | equation | compartment | EC | gene rule | PMID
GCLDHc: Glycolate dehydrogenase | Oxidized ferredoxin + Glycolate -> Reduced ferredoxin + Glyoxylate | cytoplasm | - | - | -
GCLDH: Glycolate dehydrogenase | Oxidized ferredoxin + Glycolate -> Reduced ferredoxin + Glyoxylate | mitochondrion | - | - | -
SER_AL: SER AL | L_Serine [cytosol] -> H+ [cytoplasm] + Ammonia [cytoplasm] + Pyruvate [cytoplasm] | several | 4.3.1.15, 4.3.1.19, 4.3.1.17 | - | -